# Cardiolipin Biosynthesis CL(18:0/18:2(9Z,12Z)/18:2(9Z,12Z)/20:3(8Z,11Z,14Z)) (SMP0084581, PW085599)

Organism: Caenorhabditis elegans
Category: Metabolite Pathway / Metabolic

## Reactions
1. NADH + Dihydroxyacetone phosphate + Hydrogen Ion => NAD + Glycerol 3-phosphate; catalysed by Glycerol-3-phosphate dehydrogenase [NAD(+)], cytoplasmic (gpdh-2)
2. Stearoyl-CoA + Glycerol 3-phosphate => Coenzyme A + LPA(18:0/0:0); catalysed by Probable glycerol-3-phosphate acyltransferase, mitochondrial (acl-6)
3. Linoleoyl-CoA + LPA(18:0/0:0) => Coenzyme A + PA(18:0/18:2(9Z,12Z)); catalysed by Putative 1-acyl-sn-glycerol-3-phosphate acyltransferase acl-1 (acl-1)
4. Transport: PA(18:0/18:2(9Z,12Z)) [Mitochondrial Outer Membrane] => PA(18:0/18:2(9Z,12Z)) [Mitochondrial Inner Membrane]
5. Cytidine triphosphate + PA(18:0/18:2(9Z,12Z)) => CDP-DG(18:0/18:2(9Z,12Z)) + Pyrophosphate; catalysed by Phosphatidate cytidylyltransferase (cdgs-1); EC 2.7.7.41
6. CDP-DG(18:0/18:2(9Z,12Z)) + Glycerol 3-phosphate => Cytidine monophosphate + PGP(18:0/18:2(9Z,12Z)); catalysed by CDP-diacylglycerol--glycerol-3-phosphate 3-phosphatidyltransferase (pgs-1); EC 2.7.8.5
7. Water + PGP(18:0/18:2(9Z,12Z)) => PG(18:0/18:2(9Z,12Z)) + Phosphate; catalysed by Uncharacterized protein (F13D11.3)
8. PG(18:0/18:2(9Z,12Z)) + CDP-DG(18:2(9Z,12Z)/20:3(8Z,11Z,14Z)) => Cytidine monophosphate + CL(18:0/18:2(9Z,12Z)/18:2(9Z,12Z)/20:3(8Z,11Z,14Z)); catalysed by Probable cardiolipin synthase (CMP-forming) (crls-1)

## Linked pathways
Glycolysis via Dihydroxyacetone phosphate

## Proteins
Probable glycerol-3-phosphate dehydrogenase 2 (gpdh-2, P34517); Probable cardiolipin synthase (CMP-forming) (crls-1, O01916); Uncharacterized protein (F13D11.3, Q19388); CDP-diacylglycerol--glycerol-3-phosphate 3-phosphatidyltransferase (pgs-1, Q9BL79); Phosphatidate cytidylyltransferase (cdgs-1, P53439); Putative 1-acyl-sn-glycerol-3-phosphate acyltransferase acl-1 (acl-1, Q93841); Probable glycerol-3-phosphate acyltransferase, mitochondrial (acl-6, Q22949)

## Metabolites
CDP-DG(18:0/18:2(9Z,12Z)); CDP-DG(18:2(9Z,12Z)/20:3(8Z,11Z,14Z)); CL(18:0/18:2(9Z,12Z)/18:2(9Z,12Z)/20:3(8Z,11Z,14Z)); Coenzyme A; Cytidine monophosphate; Cytidine triphosphate; Dihydroxyacetone phosphate; Glycerol 3-phosphate; Hydrogen Ion; LPA(18:0/0:0); Linoleoyl-CoA; NAD; NADH; PA(18:0/18:2(9Z,12Z)); PG(18:0/18:2(9Z,12Z)); PGP(18:0/18:2(9Z,12Z)); Phosphate; Pyrophosphate; Stearoyl-CoA; Water

## Description
Cardiolipin (CL) is an important component of the inner mitochondrial membrane where it constitutes about 20% of the total lipid composition. It is essential for the optimal function of numerous enzymes that are involved in mitochondrial energy metabolism (Wikipedia). Cardiolipin biosynthesis occurs mainly in the mitochondria, but there also exists an alternative synthesis route for CDP-diacylglycerol that takes place in the endoplasmic reticulum. This second route may supplement this pathway. All membrane-localized enzymes are coloured dark green in the image. First, dihydroxyacetone phosphate (or glycerone phosphate) from glycolysis is used by the cytosolic enzyme glycerol-3-phosphate dehydrogenase [NAD(+)] to synthesize sn-glycerol 3-phosphate. Second, the mitochondrial outer membrane enzyme glycerol-3-phosphate acyltransferase esterifies an acyl-group to the sn-1 position of sn-glycerol 3-phosphate to form 1-acyl-sn-glycerol 3-phosphate (lysophosphatidic acid or LPA). Third, the enzyme 1-acyl-sn-glycerol-3-phosphate acyltransferase converts LPA into phosphatidic acid (PA or 1,2-diacyl-sn-glycerol 3-phosphate) by esterifying an acyl-group to the sn-2 position of the glycerol backbone. PA is then transferred to the inner mitochondrial membrane to continue cardiolipin synthesis. Fourth, magnesium-dependent phosphatidate cytidylyltransferase catalyzes the conversion of PA into CDP-diacylglycerol. Fifth, CDP-diacylglycerol--glycerol-3-phosphate 3-phosphatidyltransferase synthesizes phosphatidylglycerophosphate (PGP). Sixth, phosphatidylglycerophosphatase and protein-tyrosine phosphatase dephosphorylates PGP to form phosphatidylglycerol (PG). Last, cardiolipin synthase catalyzes the synthesis of cardiolipin by transferring a phosphatidyl group from a second CDP-diacylglycerol to PG.

## References
PMID 22409430, PMID 28978773, PMID 26121959, PMID 7906398, PMID 9851916, PMID 24449268